Biotin metabolism in Chlamydia trachomatis IU888
Subsystem of 1260223.3 (emmamglass/Bacterial_Pathogens_GENRE_Database), a genome-scale metabolic model of Chlamydia trachomatis IU888. It holds 3 reactions and 3 genes.
The model file names no subsystems; reactions are grouped by the subsystem or pathway that their identifiers have in BiGG, VMH, KEGG or MetaCyc, so a group may be only a fragment of its pathway.
The model names genes by KEGG entries, such as mbd:MEBOL_006868. These are probably homologs, not this organism's own genes.

1. S-Adenosyl-L-Methionine:Malonyl-Coa O-Methyltransferase, EC 2.1.1.197
   S-Adenosyl-L-methionine + Malonyl-CoA <-> Malonyl-CoA methyl ester + S-Adenosyl-homocysteine  (cytosol)
   Genes: mbd:MEBOL_006868

2. Biotin:CoA ligase (AMP-forming), EC 6.2.1.11, 6.3.4.10, 6.3.4.11
   BIOT + ATP -> Biotinyl-5-AMP + PPi  (cytosol)
   Genes: ctr:CT_725 or wci:WS105_0555

3. Biotinyl-5'-AMP:apo-[carboxylase] ligase (AMP-forming), EC 6.3.4.10, 6.3.4.11, 6.3.4.15
   Apo-[carboxylase] + Biotinyl-5-AMP <-> Holo-[carboxylase] + AMP + 2 H+  (cytosol)
   Genes: ctr:CT_725 or wci:WS105_0555

Genes: mbd:MEBOL_006868, ctr:CT_725, wci:WS105_0555